Path2Models BMID000000140617: Aminoacyl-tRNA biosynthesis
Organism: Mycoplasma bovis (strain Hubei-1)
25 reactions and 45 genes.
The model assigns no subsystems; reactions are grouped by the KEGG pathway of their KEGG reaction, so a group may be only a fragment of its pathway. Arrows are two-way because the pipeline did not curate directions.

- (6S)-5,6,7,8-tetrahydrofolate + N-formylmethionyl-tRNA(fMet) <=> 10-formyltetrahydrofolate(2-) + Met-tRNA(Met) in the intracellular. 10-Formyltetrahydrofolate:L-methionyl-tRNA N-formyltransferase (EC 2.1.2.9), encoded by MMB_0674.
- H(+) + diphosphate(3-) + AMP + Met-tRNA(Met) <=> ATP + L-methionine zwitterion + tRNA(Met) in the intracellular. L-Methionine:tRNAMet ligase (AMP-forming) (EC 6.1.1.10), encoded by MMB_0212 or MetaCyc_GHJX_219_MONOMER.
- H(+) + ATP + L-cysteine zwitterion + tRNA(Cys) <=> diphosphate(3-) + AMP + L-cysteinyl-tRNA(Cys) in the intracellular. L-Cysteine:tRNA(Cys) ligase (AMP-forming) (EC 6.1.1.16), encoded by MMB_0040 or MetaCyc_GHJX_41_MONOMER.
- H(+) + diphosphate(3-) + AMP + L-isoleucyl-tRNA(Ile) <=> L-isoleucine zwitterion + ATP + tRNA(Ile) in the intracellular. L-Isoleucine:tRNA(Ile) ligase (AMP-forming) (EC 6.1.1.5), encoded by MMB_0237 or MetaCyc_GHJX_252_MONOMER.
- H(+) + diphosphate(3-) + AMP + Asn-tRNA(Asn) <=> L-asparagine zwitterion + ATP + tRNA(Asn) in the intracellular. L-Asparagine:tRNA(Asn) ligase (AMP-forming) (EC 6.1.1.22), encoded by MMB_0460 or MetaCyc_GHJX_483_MONOMER.
- H(+) + diphosphate(3-) + AMP + L-histidyl-tRNA(His) <=> L-histidine zwitterion + ATP + tRNA(His) in the intracellular. L-Histidine:tRNA(His) ligase (AMP-forming) (EC 6.1.1.21), encoded by MMB_0298 or MetaCyc_GHJX_319_MONOMER.
- H(+) + diphosphate(3-) + AMP + L-phenylalanyl-tRNA(Phe) <=> ATP + tRNA(Phe) + L-phenylalanine in the intracellular. L-Phenylalanine:tRNA(Ala) ligase (AMP-forming) (EC 6.1.1.20), encoded by MMB_0068 or MMB_0070 or MetaCyc_GHJX_73_MONOMER or MetaCyc_GHJX_75_MONOMER.
- 2 H(+) + diphosphate(3-) + AMP + Arg-tRNA(Arg) <=> ATP + L-argininium(1+) + tRNA(Arg) in the intracellular. L-Arginine:tRNA(Arg) ligase (AMP-forming) (EC 6.1.1.19), encoded by MMB_0524 or MetaCyc_GHJX_549_MONOMER.
- H(+) + diphosphate(3-) + AMP + glycyl-tRNA(Gly) <=> glycine + ATP + tRNA(Gly) in the intracellular. glycine:tRNA(Gly) ligase (AMP-forming) (EC 6.1.1.14), encoded by MMB_0282 or MetaCyc_GHJX_303_MONOMER.
- ATP + L-aspartate(1-) + tRNA(Asp) <=> diphosphate(3-) + AMP + L-aspartyl-tRNA(Asn) in the intracellular. L-Aspartate:tRNA(Asp) ligase (AMP-forming) (EC 6.1.1.12, 6.1.1.23), encoded by MMB_0299 or MetaCyc_GHJX_320_MONOMER.
- H2O + ATP + L-glutamine zwitterion + L-aspartyl-tRNA(Asn) <=> 2 H(+) + ADP + L-glutamate + Asn-tRNA(Asn) + phosphate in the intracellular. Asp-tRNA(Asn):L-glutamine amido-ligase (ADP-forming) (EC 6.3.5.6), encoded by MMB_0764 or MMB_0765 or MMB_0766.
- ATP + L-glutamate + tRNA(Glu) <=> diphosphate(3-) + AMP + L-glutamyl-tRNA(Glu) in the intracellular. L-glutamate:tRNA(Glu) ligase (AMP-forming) (EC 6.1.1.17, 6.1.1.24), encoded by MMB_0621 or MetaCyc_GHJX_646_MONOMER.
- H2O + ATP + L-glutamine zwitterion + L-glutamyl-tRNA(Glu) <=> 2 H(+) + ADP + L-glutamate + Gln-tRNA(Gln) + phosphate in the intracellular. Glu-tRNA(Gln):L-glutamine amido-ligase(ADP-forming) (EC 6.3.5.7), encoded by MMB_0764 or MMB_0765 or MMB_0766 or MetaCyc_GHJX_795_MONOMER.
- H(+) + diphosphate(3-) + AMP + Gln-tRNA(Gln) <=> ATP + L-glutamine zwitterion + tRNA(Gln) in the intracellular. L-Glutamine:tRNA(Gln) ligase (AMP-forming) (EC 6.1.1.18), no gene assigned.
- H(+) + ATP + tRNA(Gln) + L-glutamate <=> diphosphate(3-) + AMP + L-glutamyl-tRNA(Glu) in the intracellular. L-Glutamate:tRNA(Gln) ligase (AMP-forming) (EC 6.1.1.24), no gene assigned.
- H(+) + diphosphate(3-) + AMP + L-seryl-tRNA(Ser) <=> ATP + L-serine + tRNA(Ser) in the intracellular. L-Serine:tRNA(Ser) ligase (AMP-forming) (EC 6.1.1.11), encoded by MMB_0057 or MetaCyc_GHJX_60_MONOMER.
- H(+) + ATP + L-serine + tRNA(Sec) <=> diphosphate(3-) + AMP + L-seryl-tRNA(Sec) in the intracellular. L-serine:tRNASec ligase (AMP-forming) (EC 6.1.1.11), encoded by MMB_0057 or MetaCyc_GHJX_60_MONOMER.
- H(+) + diphosphate(3-) + AMP + L-valyl-tRNA(Val) <=> L-valine zwitterion + ATP + tRNA(Val) in the intracellular. L-Valine:tRNAVal ligase (AMP-forming) (EC 6.1.1.9), encoded by MMB_0140 or MetaCyc_GHJX_145_MONOMER.
- H(+) + diphosphate(3-) + AMP + Ala-tRNA(Ala) <=> ATP + L-alanine zwitterion + tRNA(Ala) in the intracellular. L-Alanine:tRNA(Ala) ligase (AMP-forming) (EC 6.1.1.7), encoded by MMB_0348 or MetaCyc_GHJX_369_MONOMER.
- H(+) + ATP + L-lysinium(1+) + MNXM95609 <=> diphosphate(3-) + AMP + L-lysyl-tRNA(Lys) in the intracellular. L-Lysine:tRNALys ligase (AMP-forming) (EC 6.1.1.6), encoded by MMB_0661 or MetaCyc_GHJX_689_MONOMER.
- H(+) + diphosphate(3-) + AMP + Leu-tRNA(Leu) <=> L-leucine zwitterion + ATP + tRNA(Leu) in the intracellular. L-Leucine:tRNA(Leu) ligase (AMP-forming) (EC 6.1.1.4), encoded by MMB_0404 or MetaCyc_GHJX_426_MONOMER.
- H(+) + diphosphate(3-) + AMP + L-threonyl-tRNA(Thr) <=> L-threonine zwitterion + ATP + tRNA(Thr) in the intracellular. L-Threonine:tRNA(Thr) ligase (AMP-forming) (EC 6.1.1.3), encoded by MMB_0423 or MetaCyc_GHJX_445_MONOMER.
- H(+) + diphosphate(3-) + AMP + L-tryptophyl-tRNA(Trp) <=> ATP + tRNA(Trp) + L-tryptophan zwitterion in the intracellular. L-Tryptophan -tRNA(Trp) ligase (AMP-forming) (EC 6.1.1.2), encoded by MMB_0424 or MetaCyc_GHJX_446_MONOMER.
- H(+) + diphosphate(3-) + AMP + L-tyrosyl-tRNA(Tyr) <=> ATP + L-tyrosine zwitterion + tRNA(Tyr) in the intracellular. L-Tyrosine:tRNA(Tyr) ligase (AMP-forming) (EC 6.1.1.1), encoded by MMB_0777 or MetaCyc_GHJX_810_MONOMER.
- H(+) + diphosphate(3-) + AMP + L-prolyl-tRNA(Pro) <=> L-proline + ATP + tRNA(Pro) in the intracellular. L-proline:tRNA(Pro) ligase (AMP-forming) (EC 6.1.1.15), encoded by MMB_0121 or MetaCyc_GHJX_126_MONOMER.

Genes: MMB_0674, MMB_0237, MetaCyc_GHJX_252_MONOMER, MMB_0460, MetaCyc_GHJX_483_MONOMER, MMB_0298, MetaCyc_GHJX_319_MONOMER, MMB_0068, MMB_0070, MetaCyc_GHJX_73_MONOMER, MetaCyc_GHJX_75_MONOMER, MMB_0524, MetaCyc_GHJX_549_MONOMER, MMB_0040, MetaCyc_GHJX_41_MONOMER, MMB_0282, MetaCyc_GHJX_303_MONOMER, MMB_0299, MetaCyc_GHJX_320_MONOMER, MMB_0057, MetaCyc_GHJX_60_MONOMER, MMB_0212, MetaCyc_GHJX_219_MONOMER, MMB_0140, MetaCyc_GHJX_145_MONOMER, MMB_0348, MetaCyc_GHJX_369_MONOMER, MMB_0661, MetaCyc_GHJX_689_MONOMER, MMB_0404, MetaCyc_GHJX_426_MONOMER, MMB_0423, MetaCyc_GHJX_445_MONOMER, MMB_0424, MetaCyc_GHJX_446_MONOMER, MMB_0777, MetaCyc_GHJX_810_MONOMER, MMB_0121, MetaCyc_GHJX_126_MONOMER, MMB_0621, MetaCyc_GHJX_646_MONOMER, MMB_0764, MMB_0765, MMB_0766, MetaCyc_GHJX_795_MONOMER